Acarbose and validamycin biosynthesis - Paenibacillus sp. FSL R5-0345
KEGG pathway paef00525
Organism: Paenibacillus sp. FSL R5-0345 (Prokaryotes > Bacteria > Bacilli > Paenibacillus)
Genes are placed on KEGG's reference pathway by orthology. The organism may not use every step.
Class: Metabolism > Biosynthesis of other secondary metabolites

Reactions
D-Glucose 1-phosphate => dTDP-glucose. dTTP + D-Glucose 1-phosphate <=> Diphosphate + dTDP-glucose (R02328, EC 2.7.7.24). Catalysed by glucose-1-phosphate thymidylyltransferase: R50345_25440, R50345_28235.
dTDP-glucose => dTDP-4-oxo-6-deoxy-D-glucose. dTDP-glucose <=> dTDP-4-oxo-6-deoxy-D-glucose + H2O (R06513, EC 4.2.1.46). Catalysed by dTDP-glucose 4,6-dehydratase: R50345_24370, R50345_28175.
